De Novo Triacylglycerol Biosynthesis TG(14:0/16:1(9Z)/14:1(9Z)) (SMP0151136, PW152805)

Organism: Bos taurus
Category: Metabolite Pathway / Metabolic
Propagated by homology from SMP0016417

Summary
A triglyceride (TG, triacylglycerol, TAG, or triacylglyceride) is an ester derived from glycerol and three fatty acids. Triglycerides are the main constituents of body fat in humans and other animals, as well as vegetable fat. They are also present in the blood to enable the bidirectional transference of adipose fat and blood glucose from the liver, and are a major component of human skin oils. (Wikipedia) De novo biosynthesis of triglycerides is also known as the phosphatidic acid pathway, and it is mainly associated with the liver and adipose tissue. All membrane-localized enzymes are coloured dark green in the image. First, dihydroxyacetone phosphate (or glycerone phosphate) from glycolysis is used by the cytosolic enzyme glycerol-3-phosphate dehydrogenase [NAD(+)] to synthesize sn-glycerol 3-phosphate. Second, the mitochondrial outer membrane enzyme glycerol-3-phosphate acyltransferase esterifies an acyl-group to the sn-1 position of sn-glycerol 3-phosphate to form 1-acyl-sn-glycerol 3-phosphate (lysophosphatidic acid or LPA). The next three steps are localized to the endoplasmic reticulum membrane. The enzyme 1-acyl-sn-glycerol-3-phosphate acyltransferase converts LPA into phosphatidic acid (1,2-diacyl-sn-glycerol 3-phosphate) by esterifying an acyl-group to the sn-2 position of the glycerol backbone. Next, magnesium-dependent phosphatidate phosphatase catalyzes the conversion of phosphatidic acid into diacylglycerol. Last, the enzyme diacylglycerol O-acyltransferase synthesizes triacylglycerol from diacylglycerol and a fatty acyl-CoA.

Reactions among these elements
1. Dihydroxyacetone phosphate + NADH => Glycerol 3-phosphate + NAD; enzyme: Glycerol-3-phosphate dehydrogenase [NAD(+)], cytoplasmic (GPD1)
2. Tetradecanoyl-CoA  + Glycerol 3-phosphate => Coenzyme A + LysoPA(14:0/0:0); enzyme: Glycerol-3-phosphate acyltransferase (GNPAT), glycerol-3-phosphate acyltransferase
3. LysoPA(14:0/0:0) + Palmitoleyl-CoA => Coenzyme A + PA(14:0/16:1(9Z)); enzyme: 1-Acyl-sn-glycerol-3-phosphate acyltransferase (AGPAT1)
4. PA(14:0/16:1(9Z)) + Water => DG(14:0/16:1(9Z)/0:0) + Phosphate; enzyme: Phosphatidate phosphatase
5. DG(14:0/16:1(9Z)/0:0) + Myristoleoyl-CoA => TG(14:0/16:1(9Z)/14:1(9Z)) + Coenzyme A; enzyme: Diacylglycerol O-acyltransferase

Proteins
Glycerol-3-phosphate dehydrogenase [NAD(+)], cytoplasmic (GPD1, Q5EA88)

Metabolites
Coenzyme A; DG(14:0/16:1(9Z)/0:0); Dihydroxyacetone phosphate; Glycerol 3-phosphate; Hydrogen Ion; LysoPA(14:0/0:0); Myristoleoyl-CoA; NAD; NADH; PA(14:0/16:1(9Z)); Palmitoleyl-CoA; Phosphate; Tetradecanoyl-CoA ; TG(14:0/16:1(9Z)/14:1(9Z)); Water

References
PMID 16305752, PMID 16276094, PMID 11860120, PMID 19393038, PMID 11827942, PMID 12077321